Pyrimidine metabolism in Clostridium fessum
Subsystem of 2126740.109 (emmamglass/ProbioticsAndWomensHealth), a genome-scale metabolic model of Clostridium fessum. It holds 57 reactions and 53 genes.
The model file names no subsystems; reactions are grouped by the subsystem or pathway that their identifiers have in BiGG, VMH, KEGG or MetaCyc, so a group may be only a fragment of its pathway.
Identifiers like cso:CLS_08740 are KEGG genes, often of other species, which seem to stand in for this genome's matching genes.

- L-Glutamine + H2CO3 + H2O + 2 ATP → L-Glutamate + 2 ADP + Phosphate + 2 H+ + Carbamoylphosphate in the cytosol. CARBPSYN-RXN (EC 6.3.5.5), encoded by cso:CLS_08740 or ruj:E5Z56_07315 or haxi:HAALTHF_04080n or ded:DHBDCA_p2335.
- L-Aspartate + Carbamoylphosphate → H+ + N-Carbamoyl-L-aspartate + Phosphate in the cytosol. ASPCARBTRANS-RXN (EC 2.1.3.2), encoded by cso:CLS_28370 or cso:CLS_28380.
- H+ + N-Carbamoyl-L-aspartate ⇌ H2O + S-Dihydroorotate in the cytosol. Dihydroorotase (EC 3.5.2.3), encoded by cso:CLS_11110.
- S-Dihydroorotate + NAD ⇌ Orotate + NADH + H+ in the cytosol. (S)-Dihydroorotate:Nad+ Oxidoreductase (EC 1.3.1.14, 1.3.3.2), encoded by cso:CLS_19390 or tsu:Tresu_2513.
- PPi + H+ + Orotidylic acid ⇌ PRPP + Orotate in the cytosol. OPRT (EC 2.4.2.10), encoded by cso:CLS_19400.
- Uracil + PRPP → PPi + H+ + UMP in the cytosol. UMP diphosphorylase (EC 2.4.2.9), encoded by cso:CLS_27910.
- UMP + ATP + H+ ⇌ UDP + ADP in the cytosol. Ump Kinase (EC 2.7.4.14, 2.7.4.22, 2.7.4.4), encoded by anr:Ana3638_08375 or elm:ELI_2728 or cso:CLS_24320 or cso:CLS_23510 or cle:Clole_1142 or coo:CCU_26590 or csh:Closa_2028.
- H2O + UMP → Phosphate + Uridine in the cytosol. Rxnqt-4150 (EC 3.1.3.5), encoded by bih:BIP78_1623 or gpa:GPA_27650 or bpro:PMF13cell1_04066.
- Cytidine + H2O + H+ ⇌ Uridine + NH3 in the cytosol. Cytidine Deaminase (EC 3.5.4.5), encoded by cth:Cthe_1582.
- ITP + Uridine ⇌ IDP + H+ + UMP in the cytosol. ITP:uridine 5'-phosphotransferase (EC 2.7.1.48), encoded by cso:CLS_28400 or bprs:CK3_12300.
- ITP + Cytidine ⇌ CMP + H+ + IDP in the cytosol. ITP:cytidine 5'-phosphotransferase (EC 2.7.1.48), encoded by cso:CLS_28400 or bprs:CK3_12300.
- Uridine + dUTP ⇌ H+ + UMP + dUDP in the cytosol. dUTP:uridine 5'-phosphotransferase (EC 2.7.1.48), encoded by cso:CLS_28400 or bprs:CK3_12300.
- dGTP + Uridine ⇌ H+ + UMP + dGDP in the cytosol. dGTP:uridine 5'-phosphotransferase (EC 2.7.1.48), encoded by cso:CLS_28400 or bprs:CK3_12300.
- GTP + Uridine ⇌ GDP + H+ + UMP in the cytosol. GTP:uridine 5'-phosphotransferase (EC 2.7.1.48), encoded by cso:CLS_28400 or bprs:CK3_12300.
- UTP + Uridine ⇌ UDP + H+ + UMP in the cytosol. UTP:uridine 5'-phosphotransferase (EC 2.7.1.48), encoded by cso:CLS_28400 or bprs:CK3_12300.
- Uridine + dCTP ⇌ H+ + UMP + dCDP in the cytosol. dCTP:uridine 5'-phosphotransferase (EC 2.7.1.48), encoded by cso:CLS_28400 or bprs:CK3_12300.
- Uridine + TTP ⇌ H+ + UMP + dTDP in the cytosol. dTTP:uridine 5'-phosphotransferase (EC 2.7.1.48), encoded by cso:CLS_28400 or bprs:CK3_12300.
- ATP + Uridine ⇌ ADP + H+ + UMP in the cytosol. ATP:uridine 5'-phosphotransferase (EC 2.7.1.48), encoded by cso:CLS_28400 or bprs:CK3_12300.
- dATP + Uridine ⇌ H+ + UMP + dADP in the cytosol. dATP:uridine 5'-phosphotransferase (EC 2.7.1.48), encoded by cso:CLS_28400 or bprs:CK3_12300.
- dATP + Cytidine ⇌ CMP + H+ + dADP in the cytosol. dATP:cytidine 5'-phosphotransferase (EC 2.7.1.48), encoded by cso:CLS_28400 or bprs:CK3_12300.
- TTP + Cytidine ⇌ dTDP + CMP + H+ in the cytosol. dTTP:cytidine 5'-phosphotransferase (EC 2.7.1.48), encoded by cso:CLS_28400 or bprs:CK3_12300.
- ATP + H+ + dTMP ⇌ ADP + dTDP in the cytosol. ATP:dTMP phosphotransferase (EC 2.7.4.12, 2.7.4.13, 2.7.4.9), no gene assigned.
- dCMP + ATP + H+ ⇌ dCDP + ADP in the cytosol. Cytidylate Kinase (EC 2.7.4.14, 2.7.4.25), encoded by anr:Ana3638_08375 or elm:ELI_2728 or cso:CLS_23510 or cle:Clole_1142 or coo:CCU_26590 or csh:Closa_2028.
- CDP + trdrd ⇌ H2O + dCDP + trdox in the cytosol. 2'-Deoxycytidine diphosphate:oxidized-thioredoxin 2'-oxidoreductase (EC 1.17.4.1), encoded by roo:G5S37_19410 or hdh:G5B40_05200 or ddl:Desdi_0256 or bprs:CK3_14560 or fpa:FPR_04270.
- dCTP + Cytidine ⇌ CMP + H+ + dCDP in the cytosol. dCTP:cytidine 5'-phosphotransferase (EC 2.7.1.48), encoded by cso:CLS_28400 or bprs:CK3_12300.
- trdrd + UDP ⇌ dUDP + trdox + H2O in the cytosol. 2'-Deoxyuridine 5'-diphosphate:oxidized-thioredoxin (EC 1.17.4.1), encoded by roo:G5S37_19410 or hdh:G5B40_05200 or ddl:Desdi_0256 or bprs:CK3_14560 or fpa:FPR_04270.
- dUTP + Cytidine ⇌ CMP + H+ + dUDP in the cytosol. dUTP:cytidine 5'-phosphotransferase (EC 2.7.1.48), encoded by cso:CLS_28400 or bprs:CK3_12300.
- NADPH + H+ + trdox ⇌ NADP + trdrd in the cytosol. Thioredoxin Reductase (Nadph) (EC 1.6.4.5, 1.8.1.9), encoded by bprs:CK3_14590 or tfa:BW733_11380 or cso:CLS_36880 or cox:E0W60_03890 or bph:Bphy_4265 or psim:KR76_26690 or bprs:CK3_07190.
- dGTP + Cytidine ⇌ CMP + H+ + dGDP in the cytosol. dGTP:cytidine 5'-phosphotransferase (EC 2.7.1.48), encoded by cso:CLS_28400 or bprs:CK3_12300.
- Phosphate + Uridine ⇌ Uracil + Ribose 1-phosphate in the cytosol. Uridine:Phosphate Alpha-D-Ribosyltransferase (EC 2.4.2.2, 2.4.2.3), encoded by cbut:ATN24_14365.
- Uracil + O2 + FMNH2 → (2Z)-3-(carbamoylamino)prop-2-eneperoxoic acid + FMN in the cytosol. Uracil,Fmnh2:Oxygen Oxidoreductase (Uracil Hydroxylating, Ring-Opening) (EC 1.14.99.46), encoded by ebi:EbC_11530.
- H2O + (2Z)-3-(carbamoylamino)prop-2-eneperoxoic acid ⇌ (2Z)-3-aminoprop-2-eneperoxoic acid + H+ + Carbamate in the cytosol. (Z)-3-ureidoacrylate-peracid amidohydrolase (EC 3.5.1.-, 3.5.1.110), encoded by spib:G8759_06505.
- Phosphate + Deoxyuridine ⇌ Uracil + deoxyribose-1-phosphate in the cytosol. deoxyuridine:orthophosphate 2-deoxy-D-ribosyltransferase (EC 2.4.2.1, 2.4.2.23, 2.4.2.3), encoded by cpy:Cphy_2032 or cbut:ATN24_14365 or cso:CLS_28020.
- CMP + ATP + H+ ⇌ CDP + ADP in the cytosol. Cytidylate Kinase (EC 2.7.4.14, 2.7.4.25), encoded by anr:Ana3638_08375 or elm:ELI_2728 or cso:CLS_23510 or cle:Clole_1142 or coo:CCU_26590 or csh:Closa_2028.
- H2O + H+ + dCMP ⇌ dUMP + NH3 in the cytosol. Dcmp Aminohydrolase (EC 3.5.4.12), encoded by ruk:A4V00_10420.
- H2O + dUMP → Phosphate + Deoxyuridine in the cytosol. 5'-Nucleotidase (Dump) (EC 3.1.3.5), encoded by bih:BIP78_1623 or gpa:GPA_27650 or bpro:PMF13cell1_04066.
- Deoxycytidine + H2O + H+ ⇌ NH3 + Deoxyuridine in the cytosol. Deoxycytidine aminohydrolase (EC 3.5.4.14, 3.5.4.5), encoded by cth:Cthe_1582.
- 5-10-Methylenetetrahydrofolate + dUMP → dTMP + Dihydrofolate in the cytosol. 5,10-Methylenetetrahydrofolate:dUMP C-methyltransferase (EC 2.1.1.45), no gene assigned.
- dTMP + H2O → Thymidine + Phosphate in the cytosol. 5'-nucleotidase (dTMP) (EC 3.1.3.35, 3.1.3.5), encoded by bih:BIP78_1623 or gpa:GPA_27650 or bpro:PMF13cell1_04066.
- Hydracrylic acid + NADP ⇌ 3-Oxopropanoate + NADPH + H+ in the cytosol. 3-Hydroxypropionate:Nadp+ Oxidoreductase (EC 1.1.1.-, 1.1.1.298), encoded by cis:CINS_0939.
- H2O + dCMP → Phosphate + Deoxycytidine in the cytosol. 5'-Nucleotidase (Dcmp) (EC 3.1.3.-, 3.1.3.5), encoded by bih:BIP78_1623 or gpa:GPA_27650 or bpro:PMF13cell1_04066.
- H2O + CMP → Phosphate + Cytidine in the cytosol. Cytidine-5'-Monophosphate Phosphohydrolase (EC 3.1.3.5, 3.1.3.91), encoded by bih:BIP78_1623 or gpa:GPA_27650 or bpro:PMF13cell1_04066.
- UTP + Cytidine ⇌ UDP + CMP + H+ in the cytosol. UTP:cytidine 5'-phosphotransferase (EC 2.7.1.48), encoded by cso:CLS_28400 or bprs:CK3_12300.
- ATP + Cytidine ⇌ ADP + CMP + H+ in the cytosol. ATP:cytidine 5'-phosphotransferase (EC 2.7.1.-, 2.7.1.213, 2.7.1.48), encoded by cso:CLS_28400 or bprs:CK3_12300.
- GTP + Cytidine ⇌ GDP + CMP + H+ in the cytosol. GTP:cytidine 5'-phosphotransferase (EC 2.7.1.-, 2.7.1.48), encoded by cso:CLS_28400 or bprs:CK3_12300.
- H2O + Cytidine ⇌ Cytosine + beta-D-Ribofuranose in the cytosol. Cytidine ribohydrolase (EC 3.2.2.-, 3.2.2.8), encoded by lbw:C3V36_05240.
- H2O + H+ + Cytosine → NH3 + Uracil in the cytosol. Cytosine aminohydrolase (EC 3.5.4.1), encoded by loki:Lokiarch_40350.
- H2O + CMP ⇌ Cytosine + alpha-D-Ribose 5-phosphate in the cytosol. Cytidine-5'-Monophosphate Phosphoribohydrolase (EC 3.2.2.10), encoded by hmar:HVMH_2005.
- dUTP + H2O → PPi + 2 H+ + dUMP in the cytosol. Dutp Pyrophosphatase (EC 3.6.1.19, 3.6.1.23), encoded by cso:CLS_03150 or pbq:C3V37_07720 or cso:CLS_30680.
- H2O + ATP + L-Glutamine + UTP → ADP + Phosphate + L-Glutamate + CTP + 2 H+ in the cytosol. CTP synthase (EC 6.3.4.2), encoded by cmiu:B1H56_02050 or hhm:BN341_18130.
- CTP + H2O → PPi + CMP + 2 H+ in the cytosol. Ctp Diphosphohydrolase (Diphosphate-Forming) (EC 3.6.1.-, 3.6.1.65, 3.6.1.8), encoded by arf:AR1Y2_0359.
- ATP + NH3 + UTP → ADP + Phosphate + CTP + 2 H+ in the cytosol. Utp:Ammonia Ligase (Adp-Forming) (EC 6.3.4.2), encoded by cmiu:B1H56_02050 or hhm:BN341_18130.
- (2Z)-3-(carbamoylamino)prop-2-enoate + H2O → (2Z)-3-aminoprop-2-enoate + H+ + Carbamate in the cytosol. Ureidoacrylate Amidohydrolase (EC 3.5.1.110), encoded by spib:G8759_06505.
- H2O + UTP → PPi + 2 H+ + UMP in the cytosol. Uridine triphosphate pyrophosphohydrolase (EC 3.6.1.19, 3.6.1.8), encoded by arf:AR1Y2_0359.
- H2O + UDP-glucose → 2 H+ + Glucose-1-phosphate + UMP in the cytosol. Udpglucose Pyrophosphohydrolase (EC 3.6.1.45, 3.6.1.8, 3.6.1.9), encoded by arf:AR1Y2_0359.
- 5-Methylcytosine + H2O + H+ ⇌ Thymine + NH3 in the cytosol. 5-Methylcytosine aminohydrolase (EC 3.5.4.1), encoded by loki:Lokiarch_40350.
- Orotidylic acid + H+ → CO2 + UMP in the cytosol. ODCase (EC 4.1.1.23), encoded by cso:CLS_19360.

Genes: cso:CLS_28370, cso:CLS_28380, cth:Cthe_1582, cso:CLS_08740, ruj:E5Z56_07315, haxi:HAALTHF_04080n, ded:DHBDCA_p2335, cso:CLS_19390, tsu:Tresu_2513, anr:Ana3638_08375, elm:ELI_2728, cso:CLS_23510, cle:Clole_1142, coo:CCU_26590, csh:Closa_2028, cso:CLS_24320, roo:G5S37_19410, hdh:G5B40_05200, ddl:Desdi_0256, bprs:CK3_14560, fpa:FPR_04270, ruk:A4V00_10420, bprs:CK3_14590, tfa:BW733_11380, cso:CLS_36880, cox:E0W60_03890, bph:Bphy_4265, psim:KR76_26690, bprs:CK3_07190, cis:CINS_0939, ebi:EbC_11530, bih:BIP78_1623, gpa:GPA_27650, bpro:PMF13cell1_04066, cso:CLS_03150, pbq:C3V37_07720, cso:CLS_30680, cso:CLS_28400, bprs:CK3_12300, cso:CLS_11110, cmiu:B1H56_02050, hhm:BN341_18130, lbw:C3V36_05240, spib:G8759_06505, arf:AR1Y2_0359, cpy:Cphy_2032, cbut:ATN24_14365, cso:CLS_28020, cso:CLS_27910, loki:Lokiarch_40350, cso:CLS_19360, cso:CLS_19400, hmar:HVMH_2005